N-glycan degradation in Escherichia coli EC1847
Subsystem of AGORA2 Escherichia coli EC1847, a genome-scale metabolic model of Escherichia coli EC1847, version 2.01. It holds 8 reactions and 9 genes.

reaction | equation | compartment | EC | gene rule | PMID
CMP-N-acetylneuraminate:alpha-N-acetylneuraminyl-2,3-beta-D-galactoside alpha-2,8-N-acetylneuraminyltransferase | CMP-N-acetyl-beta-neuraminate(2-) + alpha-N-acetylneuraminosyl-(2->3)-beta-D-galactosyl-(1->4)-beta-D-glucosylceramide(1-) ⇌ CMP + GD3 + H+ | cytosol | - | BE12_RS22920 or WP_000347215.1 | -
CMP-N-acetylneuraminate:alpha-N-acetylneuraminyl-2,3-beta-D-galactoside alpha-2,8-N-acetylneuraminyltransferase | alpha-N-Acetylneuraminyl-2,3-beta-D-galactosyl-R + CMP-N-acetyl-beta-neuraminate(2-) ⇌ alpha-N-Acetylneuraminyl-2,8-alpha-N-acetylneuraminyl-2,3-beta-D- galactosyl-R + CMP + H+ | cytosol | - | BE12_RS22920 or WP_000347215.1 | -
Acylneuraminyl hydrolase | N-acetylneuraminate + GT1b ⇌ GQ1 + H2O | cytosol | - | WP_000871478.1 | -
Acylneuraminyl hydrolase | N-acetylneuraminate + D-galactosyl-N-acylsphingosine + H+ ⇌ N-Acetylneuraminyl-Galactosylceramide + H2O | cytosol | - | WP_000871478.1 | -
beta-L-galactose-1-phosphate phosphohydrolase | D-galactopyranose 1-phosphate + H2O ⇌ L-Galactose + phosphate | cytosol | - | WP_001302045.1 | -
Dolichyl-beta-D-mannosyl-phosphate dolichylphosphohydrolase | Dolichyl phosphate D-mannose, human liver homolog + 10 H2O ⇌ dolichyl phosphate(2-) + 10 H+ + 10 D-Mannose | cytosol | - | WP_001302384.1 | -
D-Galactosyl-N-acetyl-D-galactosaminyl-(N-acetylneuraminyl)-D- galactosyl-D-glucosylceramide galactohydrolase | ganglioside GM1 + H2O ⇌ N-Acetyl-D-galactosaminyl-1,4-beta-N-acetylneuraminyl-2,3-alpha-D- galactosyl-1,4-beta-D-glucosylceramide + D-Galactose | cytosol | - | WP_000177947.1 or BE12_RS23310 | -
UDP-alpha-D-galactose:D-galactosyl-(1->4)-beta-D-glucosyl-R 3-beta-galactosyltransferase | D-Galactosyl-1,4-beta-D-glucosyl-R + UDP-D-galactose(2-) ⇌ D-Galactosyl-1,3-beta-D-galactosyl-1,4-beta-D-glucosyl-R + H+ + UDP | cytosol | - | WP_000139661.1 or BE12_RS24245 | -